One subsystem of iYL1228 strain model KP6974, a genome-scale metabolic model of Klebsiella pneumoniae strain KP6974: 19 reactions and 3 genes.

1. Acetaldehyde reversible transport (periplasm)
   Acetaldehyde [periplasm] <-> Acetaldehyde [cytosol]
   Genes: KPN_SPONT

2. Arabinose modified core oligosaccharide lipid A transport via vector (periplasm to extracellular)
   4-Amino-4-deoxy-L-arabinose modified core oligosaccharide lipid A [periplasm] -> 4-Amino-4-deoxy-L-arabinose modified core oligosaccharide lipid A [extracellular space]

3. Acetate reversible transport via proton symport (periplasm)
   Acetate [periplasm] + H+ [periplasm] <-> Acetate [cytosol] + H+ [cytosol]

4. Citrate transport via acetate antiport
   Acetate [cytosol] + Citrate [extracellular space] -> Acetate [extracellular space] + Citrate [cytosol]
   Genes: KPN_00055

5. R R  butanediol transport
   R R 2 3 Butanediol C4H10O2 [cytosol] <-> R R 2 3 Butanediol C4H10O2 [extracellular space]

6. Cellobiose transport via ATP transporter
   ATP C10H12N5O13P3 [cytosol] + Cellobiose [extracellular space] + H2O [cytosol] -> ADP C10H12N5O10P2 [cytosol] + Cellobiose [cytosol] + H+ [cytosol] + Phosphate [cytosol]

7. CO2 transporter via diffusion (periplasm)
   CO2 [periplasm] <-> CO2 [cytosol]
   Genes: KPN_SPONT

8. Cyanide sulfurtransferase (periplasmic), EC 2.8.1.1
   Hydrogen cyanide + Thiosulfate -> H+ + Sulfite + Thiocyanate  (periplasm)
   Genes: ynjE [KPN_01213]

9. L-cysteine uptake via ABC system (periplasm), EC 3.6.3.21
   ATP C10H12N5O13P3 [cytosol] + L-Cysteine [periplasm] + H2O [cytosol] -> ADP C10H12N5O10P2 [cytosol] + L-Cysteine [cytosol] + H+ [cytosol] + Phosphate [cytosol]

10. Diacetyl transport out via proton antiport
   Diacetyl C4H6O2 [cytosol] + H+ [extracellular space] -> Diacetyl C4H6O2 [extracellular space] + H+ [cytosol]

11. Ethanol reversible transport via proton symport (periplasm)
   Ethanol [periplasm] + H+ [periplasm] <-> Ethanol [cytosol] + H+ [cytosol]

12. Iron (III) transport via ABC system (periplasm to cytoplasm), EC 3.6.3.30
   ATP C10H12N5O13P3 [cytosol] + Iron (Fe3+) [periplasm] + H2O [cytosol] -> ADP C10H12N5O10P2 [cytosol] + Iron (Fe3+) [cytosol] + H+ [cytosol] + Phosphate [cytosol]

13. Hydrogen transport diffusion (periplasm)
   Hydrogen [periplasm] <-> Hydrogen [cytosol]
   Genes: KPN_SPONT

14. Inositol transport in via proton symport
   H+ [extracellular space] + Myo-Inositol [extracellular space] <-> H+ [cytosol] + Myo-Inositol [cytosol]

15. NMN transport via NMN glycohydrolase (periplasm), EC 3.2.2.14
   H2O [cytosol] + NMN C11H14N2O8P [periplasm] -> H+ [cytosol] + Nicotinamide [cytosol] + Alpha-D-Ribose 5-phosphate [cytosol]

16. O2 transport via diffusion (periplasm)
   O2 [periplasm] <-> O2 [cytosol]
   Genes: KPN_SPONT

17. Phenylacetaldehyde reversible transport via proton symport (periplasm)
   H+ [periplasm] + Phenylacetaldehyde [periplasm] <-> H+ [cytosol] + Phenylacetaldehyde [cytosol]

18. Pyruvate reversible transport via proton symport (periplasm)
   H+ [periplasm] + Pyruvate [periplasm] <-> H+ [cytosol] + Pyruvate [cytosol]

19. Succinate transport out via proton antiport (periplasm)
   H+ [periplasm] + Succinate [cytosol] -> H+ [cytosol] + Succinate [periplasm]

Genes: KPN_SPONT, KPN_00055, ynjE

Subsystem: Transport